CoA synthesis in Cutibacterium acnes HL110PA3
Subsystem of AGORA2 Cutibacterium acnes HL110PA3, a genome-scale metabolic model of Cutibacterium acnes HL110PA3, version 2.01. It holds 10 reactions and 11 genes.

1. 2 dehydropantoate formaldehyde lyase 3 methyl 2 oxobutanoate forming (2DHPL)
   2-Dehydropantoate <=> 3-methyl-2-oxobutanoate + formaldehyde  (cytosol)
   Genes: HMPREF9577_RS06050
   MetaNetX MNXR7147

2. acyl-carrier protein synthase (ACPS1), EC 2.7.8.7
   apoprotein + Coenzyme A => acyl carrier protein + proton + adenosine 3,5-bismonophosphate(4-)  (cytosol)
   Genes: HMPREF9577_RS06270 or (HMPREF9577_RS04260 or WP_002514490.1)
   MetaNetX MNXR81542

3. 2-dehydropantoate 2-reductase (DPR), EC 1.1.1.169
   2-Dehydropantoate + proton + Nicotinamide adenine dinucleotide phosphate - reduced => Nicotinamide adenine dinucleotide phosphate + (R)-Pantoate  (cytosol)
   Genes: 765079.3.1911.peg

4. Pantothenate Kinase (PNTK), EC 2.7.1.33
   ATP + (R)-Pantothenate => D-4-Phosphopantothenate + ADP + proton  (cytosol)
   Genes: 765079.3.976_7.peg
   Rhea 16376; KEGG R03018; MetaNetX MNXR103050

5. Phosphopantothenate-Cysteine Ligase (PPNCL3), EC 6.3.2.-, 6.3.2.5
   D-4-Phosphopantothenate + ATP + L-cysteine => N-((R)-4-Phosphopantothenoyl)-L-cysteine + AMP + proton + Diphosphate  (cytosol)
   Genes: HMPREF9577_RS03230
   Rhea 25159; KEGG R04230; MetaNetX MNXR103120

6. Phosphopantothenoylcysteine Decarboxylase (PPCDC), EC 4.1.1.36
   N-((R)-4-Phosphopantothenoyl)-L-cysteine + proton => Carbon dioxide + Pantetheine 4-phosphate  (cytosol)
   Genes: 765079.3.1695.peg
   Rhea 16796; KEGG R03269; MetaNetX MNXR103098

7. Phosphopantetheine Adenylyltransferase (Ec 2.7.7.3) (PTPAT)
   ATP + proton + Pantetheine 4-phosphate => Dephospho-CoA + Diphosphate  (cytosol)
   Genes: 765079.3.1295_15.peg or 765079.3.1844_16.peg
   MetaNetX MNXR4514

8. Dephospho Coenzyme A Kinase (DPCOAK), EC 2.7.1.24
   ATP + Dephospho-CoA => ADP + Coenzyme A + proton  (cytosol)
   Genes: 765079.3.2074_12.peg
   Rhea 18248; KEGG R00130; MetaNetX MNXR97762

9. ATP:Pantothenate 4-Phosphotransferase (r0578), EC 2.7.1.33
   ATP + pantetheine <=> ADP + proton + Pantetheine 4-phosphate  (cytosol)
   Genes: 765079.3.976_7.peg
   MetaNetX MNXR5843

10. (R)-4-Phosphopantothenate:L-Cysteine Ligase Ec:6.3.2.5 (r0671)
   D-4-Phosphopantothenate + CTP + L-cysteine => N-((R)-4-Phosphopantothenoyl)-L-cysteine + CMP + proton + Diphosphate  (cytosol)
   Genes: 765079.3.1695.peg
   MetaNetX MNXR4400

Genes: HMPREF9577_RS06050, HMPREF9577_RS06270, HMPREF9577_RS04260, WP_002514490.1, 765079.3.2074_12.peg, 765079.3.1911.peg, 765079.3.976_7.peg, 765079.3.1695.peg, HMPREF9577_RS03230, 765079.3.1295_15.peg, 765079.3.1844_16.peg